Glyoxylate and dicarboxylate metabolism in Gardnerella vaginalis
Subsystem of 2702.104 (emmamglass/Gardnerella_Pangenome), a genome-scale metabolic model of Gardnerella vaginalis. It holds 3 reactions and 4 genes.
The model file names no subsystems; reactions are grouped by the subsystem or pathway that their identifiers have in BiGG, VMH, KEGG or MetaCyc, so a group may be only a fragment of its pathway.
The model names genes by KEGG entries, such as gvh:HMPREF9231_0868. These are probably homologs, not this organism's own genes.

reaction | equation | compartment | EC | gene rule | PMID
1,2-Ethanediol:Nad+ Oxidoreductase | 1,2-Ethanediol + NAD <=> Glycolaldehyde + NADH + H+ | cytosol | 1.1.1.77 | gvh:HMPREF9231_0868 | -
Phosphoglycolate Phosphatase, Glyoxysomal | 2-Phosphoglycolate + H2O => Phosphate + Glycolate | cytosol | 3.1.3.18 | gvh:HMPREF9231_0751 or cgy:CGLY_10085 | -
Formyltetrahydrofolate Hydrolase | H2O + 10-Formyltetrahydrofolate <=> Formate + H+ + Tetrahydrofolate | cytosol | 3.5.1.10 | hae:halTADL_3051 | -